One subsystem of SRR9274708.asm1 (Gibbons-Lab/2021_microbiome_course_data), a genome-scale metabolic model of an organism or community that the file does not name: 20 reactions and 23 genes.
The model file names no subsystems; reactions are grouped by the subsystem or pathway that their identifiers have in BiGG, VMH, KEGG or MetaCyc, so a group may be only a fragment of its pathway.

1. 3-deoxy-D-arabino-heptulosonate 7-phosphate synthetase, EC 2.5.1.54
   D-Erythrose 4-phosphate + H2O + Phosphoenolpyruvate -> 2-Dehydro-3-deoxy-D-arabino-heptonate 7-phosphate + Phosphate  (cytosol)
   Genes: k141_33_172 or k141_33_173

2. 3-dehydroquinate synthase, EC 4.2.3.4
   2-Dehydro-3-deoxy-D-arabino-heptonate 7-phosphate -> 3-Dehydroquinate + Phosphate  (cytosol)
   Genes: k141_48_58

3. 3-dehydroquinate dehydratase, irreversible, EC 4.2.1.10
   3-Dehydroquinate -> 3-Dehydroshikimate + H2O  (cytosol)
   Genes: k141_34_40 or k141_48_58 or k141_48_59

4. Shikimate dehydrogenase, EC 1.1.1.25, 1.1.1.282
   3-Dehydroshikimate + H+ + Nicotinamide adenine dinucleotide phosphate - reduced <-> Nicotinamide adenine dinucleotide phosphate + Shikimate  (cytosol)
   Genes: k141_17_69 or k141_48_58

5. Shikimate kinase, EC 2.7.1.71
   ATP + Shikimate -> ADP + H+ + Shikimate 5-phosphate  (cytosol)
   Genes: k141_48_58

6. 3-phosphoshikimate 1-carboxyvinyltransferase, EC 2.5.1.19
   Phosphoenolpyruvate + Shikimate 5-phosphate <-> 5-O-(1-Carboxyvinyl)-3-phosphoshikimate + Phosphate  (cytosol)
   Genes: k141_48_58 or k141_8_15

7. Chorismate synthase, EC 4.2.3.5
   5-O-(1-Carboxyvinyl)-3-phosphoshikimate -> Chorismate + Phosphate  (cytosol)
   Genes: k141_48_57

8. Anthranilate synthase, EC 4.1.3.27
   Chorismate + L-Glutamine -> Anthranilate + L-Glutamate + H+ + Pyruvate  (cytosol)
   Genes: k141_17_53 or k141_59_36 or (k141_17_53 and k141_4_141) or (k141_17_53 and k141_59_36)

9. Anthranilate phosphoribosyltransferase, EC 2.4.2.18
   Anthranilate + 5-Phospho-alpha-D-ribose 1-diphosphate -> Diphosphate + N-(5-Phospho-D-ribosyl)anthranilate  (cytosol)
   Genes: k141_17_53 or k141_4_141 or k141_59_36

10. Phosphoribosylanthranilate isomerase (irreversible), EC 5.3.1.24
   N-(5-Phospho-D-ribosyl)anthranilate -> 1-(2-Carboxyphenylamino)-1-deoxy-D-ribulose 5-phosphate  (cytosol)
   Genes: k141_4_9

11. Indole-3-glycerol-phosphate synthase, EC 4.1.1.48
   1-(2-Carboxyphenylamino)-1-deoxy-D-ribulose 5-phosphate + H+ -> C'-(3-Indolyl)-glycerol 3-phosphate + CO2 + H2O  (cytosol)
   Genes: k141_17_122 or k141_59_36

12. Tryptophan synthase (indoleglycerol phosphate), EC 4.2.1.20
   C'-(3-Indolyl)-glycerol 3-phosphate + L-Serine -> Glyceraldehyde 3-phosphate + H2O + L-Tryptophan  (cytosol)
   Genes: k141_17_121 or k141_17_122 or (k141_17_121 and k141_17_122)

13. Tryptophan synthase (indoleglycerol phosphate), EC 4.1.2.8, 4.2.1.20
   C'-(3-Indolyl)-glycerol 3-phosphate -> Glyceraldehyde 3-phosphate + Indole  (cytosol)
   Genes: k141_17_121 or k141_17_122 or (k141_17_121 and k141_17_122)

14. Tryptophan synthase (indole), EC 4.2.1.122, 4.2.1.20
   Indole + L-Serine -> H2O + L-Tryptophan  (cytosol)
   Genes: k141_17_122 or (k141_17_121 and k141_17_122)

15. Phenylalanine transaminase, EC 2.6.1.1, 2.6.1.5, 2.6.1.57, 2.6.1.9
   2-Oxoglutarate + L-Phenylalanine <-> L-Glutamate + Phenylpyruvate  (cytosol)
   Genes: k141_17_172 or k141_17_77 or k141_34_5 or k141_47_41 or k141_58_34 or k141_59_79

16. Tyrosine transaminase, EC 2.6.1.1, 2.6.1.5, 2.6.1.57, 2.6.1.9
   2-Oxoglutarate + L-Tyrosine <-> 3-(4-Hydroxyphenyl)pyruvate + L-Glutamate  (cytosol)
   Genes: k141_17_172 or k141_17_77 or k141_34_5 or k141_47_41 or k141_59_79

17. Tyrosine transaminase  irreversible, EC 2.6.1.1, 2.6.1.5, 2.6.1.57, 2.6.1.9
   3-(4-Hydroxyphenyl)pyruvate + L-Glutamate -> 2-Oxoglutarate + L-Tyrosine  (cytosol)
   Genes: k141_34_5 or k141_58_34

18. Chorismate mutase, EC 5.4.99.5
   Chorismate -> Prephenate  (cytosol)
   Genes: k141_33_26

19. Prephenate dehydrogenase, EC 1.3.1.12
   Nicotinamide adenine dinucleotide + Prephenate -> 3-(4-Hydroxyphenyl)pyruvate + CO2 + Nicotinamide adenine dinucleotide - reduced  (cytosol)
   Genes: k141_33_26 or k141_4_102

20. Prephenate dehydratase, EC 4.2.1.51, 4.2.1.91
   H+ + Prephenate -> CO2 + H2O + Phenylpyruvate  (cytosol)
   Genes: k141_4_101

Genes: k141_17_53, k141_4_141, k141_59_36, k141_33_26, k141_48_57, k141_33_172, k141_33_173, k141_48_58, k141_34_40, k141_48_59, k141_17_122, k141_17_172, k141_17_77, k141_34_5, k141_47_41, k141_58_34, k141_59_79, k141_4_102, k141_4_101, k141_4_9, k141_8_15, k141_17_69, k141_17_121

Subsystem: Tyrosine, Tryptophan, and Phenylalanine Metabolism